Pathway: Folate biosynthesis - rtea
KEGG pathway rtea00790
Organism: rtea
Derived from the reference map by orthology, which does not show that the pathway is active here.
Class: Metabolism > Metabolism of cofactors and vitamins

Reactions
- 7,8-Dihydroneopterin 3'-triphosphate => Dihydroneopterin phosphate. 7,8-Dihydroneopterin 3'-triphosphate + H2O <=> Dihydroneopterin phosphate + Diphosphate (R04638, EC 3.6.1.67). Catalysed by dihydroneopterin triphosphate diphosphatase: nudB (HK414_05790).
- 6-(Hydroxymethyl)-7,8-dihydropterin => 6-Hydroxymethyl-7,8-dihydropterin diphosphate. ATP + 6-(Hydroxymethyl)-7,8-dihydropterin <=> AMP + 6-Hydroxymethyl-7,8-dihydropterin diphosphate (R03503, EC 2.7.6.3). Catalysed by 2-amino-4-hydroxy-6-hydroxymethyldihydropteridine diphosphokinase: folK (HK414_20070).
- 6-(Hydroxymethyl)-7,8-dihydropterin => Dihydropteroate. 6-(Hydroxymethyl)-7,8-dihydropterin + 4-Aminobenzoate <=> Dihydropteroate + H2O (R03066, EC 2.5.1.15). Catalysed by dihydropteroate synthase: folP (HK414_12540).
- 6-Hydroxymethyl-7,8-dihydropterin diphosphate => Dihydropteroate. 6-Hydroxymethyl-7,8-dihydropterin diphosphate + 4-Aminobenzoate <=> Diphosphate + Dihydropteroate (R03067, EC 2.5.1.15). Catalysed by dihydropteroate synthase: folP.
- Dihydrofolate <=> Tetrahydrofolate. Tetrahydrofolate + NAD+ <=> Dihydrofolate + NADH + H+ (R00936, EC 1.5.1.3). Catalysed by dihydrofolate reductase: HK414_10030.
- Dihydrofolate <=> Tetrahydrofolate. Tetrahydrofolate + NADP+ <=> Dihydrofolate + NADPH + H+ (R00939, EC 1.5.1.3). Catalysed by dihydrofolate reductase: HK414_10030.
- GTP => (8S)-3',8-Cyclo-7,8-dihydroguanosine 5'-triphosphate. GTP + S-Adenosyl-L-methionine + Reduced acceptor <=> (8S)-3',8-Cyclo-7,8-dihydroguanosine 5'-triphosphate + 5'-Deoxyadenosine + L-Methionine + Acceptor (R09394, EC 4.1.99.22). Catalysed by GTP 3',8-cyclase: moaA (HK414_12760).
- Precursor Z => Molybdopterin. Precursor Z + 2 Thiocarboxy-[sulfur-carrier protein] <=> Molybdopterin + 2 Sulfur-carrier protein (R09395, EC 2.8.1.12). Catalysed by molybdopterin synthase catalytic subunit: moaE (HK414_17110).
- Dihydrofolate <=> Folate. Dihydrofolate + NAD+ <=> Folate + NADH + H+ (R02235, EC 1.5.1.3). Catalysed by dihydrofolate reductase: HK414_10030.
- Folate => Tetrahydrofolate. Tetrahydrofolate + 2 NAD+ <=> Folate + 2 NADH + 2 H+ (R00937, EC 1.5.1.3). Catalysed by dihydrofolate reductase: HK414_10030.
- Folate => Tetrahydrofolate. Tetrahydrofolate + 2 NADP+ <=> Folate + 2 NADPH + 2 H+ (R00940, EC 1.5.1.3). Catalysed by dihydrofolate reductase: HK414_10030.
- Dihydrofolate <=> Folate. Dihydrofolate + NADP+ <=> Folate + NADPH + H+ (R02236, EC 1.5.1.3). Catalysed by dihydrofolate reductase: HK414_10030.
- 4a-Hydroxytetrahydrobiopterin => Dihydrobiopterin. 4a-Hydroxytetrahydrobiopterin <=> Dihydrobiopterin + H2O (R04734, EC 4.2.1.96). Catalysed by 4a-hydroxytetrahydrobiopterin dehydratase: HK414_08940.
- 7,8-Dihydrobiopterin => Tetrahydrobiopterin. Tetrahydrobiopterin + NADP+ <=> 7,8-Dihydrobiopterin + NADPH + H+ (R11765, EC 1.5.1.3). Catalysed by dihydrofolate reductase: HK414_10030.
